A KEGG organism pathway
Organism: Ureaplasma parvum serovar 3 SV3F4 (Prokaryotes > Bacteria > Mycoplasmatota > Ureaplasma)
Derived from the reference map by orthology, which does not show that the pathway is active here.
Only part of this genome's gene assignments is listed here.

Reaction sequence 1 (genes listed for only part of it)
1) GMP => Guanosine. GMP + H2O <=> Guanosine + Orthophosphate (R01227, EC 3.1.3.5). Catalysed by 2',3'-cyclic-nucleotide 2'-phosphodiesterase / 3'-nucleotidase / 5'-nucleotidase: UP3_c0081.
2) Guanosine <=> Guanine. Guanosine + Orthophosphate <=> Guanine + alpha-D-Ribose 1-phosphate (R02147, EC 2.4.2.1). Catalysed by purine-nucleoside phosphorylase: UP3_c0453.
3) Guanine => Xanthine. Reaction R01676.
4) Xanthine => Urate. Reaction R02103 or R02107.

Further reactions
- IMP => Inosine. IMP + H2O <=> Inosine + Orthophosphate (R01126, EC 3.1.3.5). Catalysed by 2',3'-cyclic-nucleotide 2'-phosphodiesterase / 3'-nucleotidase / 5'-nucleotidase: UP3_c0081.
- AMP => Adenosine. AMP + H2O <=> Adenosine + Orthophosphate (R00183, EC 3.1.3.5). Catalysed by 2',3'-cyclic-nucleotide 2'-phosphodiesterase / 3'-nucleotidase / 5'-nucleotidase: UP3_c0081.
- Inosine <=> Hypoxanthine. Inosine + Orthophosphate <=> Hypoxanthine + alpha-D-Ribose 1-phosphate (R01863, EC 2.4.2.1). Catalysed by purine-nucleoside phosphorylase: UP3_c0453.
- AMP <=> ADP. ATP + AMP <=> 2 ADP (R00127, EC 2.7.4.3). Catalysed by adenylate kinase: UP3_c0485.
- GMP <=> GDP. ATP + GMP <=> ADP + GDP (R00332, EC 2.7.4.8). Catalysed by guanylate kinase: UP3_c0524.
- D-Ribose 5-phosphate => 5-Phospho-alpha-D-ribose 1-diphosphate. ATP + D-Ribose 5-phosphate <=> AMP + 5-Phospho-alpha-D-ribose 1-diphosphate (R01049, EC 2.7.6.1). Catalysed by ribose-phosphate pyrophosphokinase: UP3_c0545.
- 1-(5'-Phosphoribosyl)-5-amino-4-imidazolecarboxamide <=> 5-Amino-4-imidazolecarboxyamide. 1-(5'-Phosphoribosyl)-5-amino-4-imidazolecarboxamide + Diphosphate <=> 5-Amino-4-imidazolecarboxyamide + 5-Phospho-alpha-D-ribose 1-diphosphate (R04378, EC 2.4.2.7). Catalysed by adenine phosphoribosyltransferase: UP3_c0248.
- Hypoxanthine => IMP. IMP + Diphosphate <=> Hypoxanthine + 5-Phospho-alpha-D-ribose 1-diphosphate (R01132, EC 2.4.2.8). Catalysed by hypoxanthine phosphoribosyltransferase: UP3_c0035.
- Adenine <=> Deoxyadenosine. Deoxyadenosine + Orthophosphate <=> Adenine + 2-Deoxy-D-ribose 1-phosphate (R02557, EC 2.4.2.1). Catalysed by purine-nucleoside phosphorylase: UP3_c0453.
- dAMP <=> dADP. ATP + dAMP <=> ADP + dADP (R01547, EC 2.7.4.3). Catalysed by adenylate kinase: UP3_c0485.
- dAMP <=> Deoxyadenosine. dAMP + H2O <=> Deoxyadenosine + Orthophosphate (R02088, EC 3.1.3.5). Catalysed by 2',3'-cyclic-nucleotide 2'-phosphodiesterase / 3'-nucleotidase / 5'-nucleotidase: UP3_c0081.
- Deoxyinosine <=> Hypoxanthine. Deoxyinosine + Orthophosphate <=> Hypoxanthine + 2-Deoxy-D-ribose 1-phosphate (R02748, EC 2.4.2.1). Catalysed by purine-nucleoside phosphorylase: UP3_c0453.
- AMP <=> Adenine. AMP + Diphosphate <=> Adenine + 5-Phospho-alpha-D-ribose 1-diphosphate (R00190, EC 2.4.2.7). Catalysed by adenine phosphoribosyltransferase: UP3_c0248.
- Adenosine <=> Adenine. Adenosine + Orthophosphate <=> Adenine + alpha-D-Ribose 1-phosphate (R01561, EC 2.4.2.1). Catalysed by purine-nucleoside phosphorylase: UP3_c0453.
- Xanthine => Xanthosine 5'-phosphate. Xanthosine 5'-phosphate + Diphosphate <=> Xanthine + 5-Phospho-alpha-D-ribose 1-diphosphate (R02142, EC 2.4.2.8). Catalysed by hypoxanthine phosphoribosyltransferase: UP3_c0035.
- Xanthosine 5'-phosphate => Xanthosine. Xanthosine 5'-phosphate + H2O <=> Xanthosine + Orthophosphate (R02719, EC 3.1.3.5). Catalysed by 2',3'-cyclic-nucleotide 2'-phosphodiesterase / 3'-nucleotidase / 5'-nucleotidase: UP3_c0081.
- Xanthosine <=> Xanthine. Xanthosine + Orthophosphate <=> Xanthine + alpha-D-Ribose 1-phosphate (R02297, EC 2.4.2.1). Catalysed by purine-nucleoside phosphorylase: UP3_c0453.
- Urea => HCO3- + Ammonia. Urea + 2 H2O <=> HCO3- + 2 Ammonia (R13420, EC 3.5.1.5). Catalysed by urease subunit alpha: UP3_c0304; urease subunit beta: UP3_c0303; urease subunit gamma: UP3_c0302.
- Guanine => GMP. GMP + Diphosphate <=> Guanine + 5-Phospho-alpha-D-ribose 1-diphosphate (R01229, EC 2.4.2.8). Catalysed by hypoxanthine phosphoribosyltransferase: UP3_c0035.
- dGMP <=> Deoxyguanosine. dGMP + H2O <=> Deoxyguanosine + Orthophosphate (R01968, EC 3.1.3.5). Catalysed by 2',3'-cyclic-nucleotide 2'-phosphodiesterase / 3'-nucleotidase / 5'-nucleotidase: UP3_c0081.
- dGMP <=> dGDP. ATP + dGMP <=> ADP + dGDP (R02090, EC 2.7.4.8). Catalysed by guanylate kinase: UP3_c0524.
- dZMP => dZDP. dZMP + ATP <=> dZDP + ADP (R12852, EC 2.7.4.8). Catalysed by guanylate kinase: UP3_c0524.
- Deoxyguanosine <=> Guanine. Deoxyguanosine + Orthophosphate <=> Guanine + 2-Deoxy-D-ribose 1-phosphate (R01969, EC 2.4.2.1). Catalysed by purine-nucleoside phosphorylase: UP3_c0453.
- GTP => Guanosine 3'-diphosphate 5'-triphosphate. ATP + GTP <=> AMP + Guanosine 3'-diphosphate 5'-triphosphate (R00429, EC 2.7.6.5). Catalysed by GTP diphosphokinase / guanosine-3',5'-bis(diphosphate) 3'-diphosphatase: UP3_c0451.
- Guanosine 3',5'-bis(diphosphate) <=> GDP. Guanosine 3',5'-bis(diphosphate) + H2O <=> GDP + Diphosphate (R00336, EC 3.1.7.2). Catalysed by GTP diphosphokinase / guanosine-3',5'-bis(diphosphate) 3'-diphosphatase: UP3_c0451.
- 2',3'-Cyclic AMP => 3'-AMP. 2',3'-Cyclic AMP + H2O <=> 3'-AMP (R03537, EC 3.1.4.16). Catalysed by 2',3'-cyclic-nucleotide 2'-phosphodiesterase / 3'-nucleotidase / 5'-nucleotidase: UP3_c0081; 2',3'-cyclic-nucleotide 2'-phosphodiesterase: UP3_c0236.
- 3'-AMP => Adenosine. 3'-AMP + H2O <=> Adenosine + Orthophosphate (R01562, EC 3.1.3.6). Catalysed by 2',3'-cyclic-nucleotide 2'-phosphodiesterase / 3'-nucleotidase / 5'-nucleotidase: UP3_c0081.
- 2',3'-Cyclic GMP => Guanosine 3'-phosphate. 2',3'-Cyclic GMP + H2O <=> Guanosine 3'-phosphate (R05135, EC 3.1.4.16). Catalysed by 2',3'-cyclic-nucleotide 2'-phosphodiesterase / 3'-nucleotidase / 5'-nucleotidase: UP3_c0081; 2',3'-cyclic-nucleotide 2'-phosphodiesterase: UP3_c0236.
- Guanosine 3'-phosphate => Guanosine. Guanosine 3'-phosphate + H2O <=> Guanosine + Orthophosphate (R02148, EC 3.1.3.6). Catalysed by 2',3'-cyclic-nucleotide 2'-phosphodiesterase / 3'-nucleotidase / 5'-nucleotidase: UP3_c0081.

Name of this pathway: Purine metabolism - Ureaplasma parvum serovar 3 SV3F4
KEGG pathway upr00230
Class: Metabolism > Nucleotide metabolism

Modules complete in this genome
- PRPP biosynthesis, ribose-5P => PRPP (M00005)
